One subsystem of BC03_78 (blhansen/GEM_method_review), a genome-scale metabolic model of an organism or community that the file does not name: 3 reactions.
The model file names no subsystems; reactions are grouped by the subsystem or pathway that their identifiers have in BiGG, VMH, KEGG or MetaCyc, so a group may be only a fragment of its pathway.

- dolichyl phosphate(2-) [endoplasmic reticulum] => dolichyl phosphate(2-) [cytoplasm]. dolichol phosphate flippase (uterus), no gene assigned.
- dolichyl phosphate(2-) + GDP-alpha-D-mannose(2-) + H+ => dolichyl D-mannosyl phosphate + GDP(3-) in the cytoplasm. Dolichyl-phosphate D-mannosyltransferase (uterus), no gene assigned.
- dolichyl D-mannosyl phosphate [cytoplasm] => dolichyl D-mannosyl phosphate [endoplasmic reticulum]. dolichol-phosphate mannose flippase (liver), no gene assigned.

Subsystem: N-Glycan biosynthesis